Path2Models BMID000000140838: Butanoate metabolism
Organism: Coprothermobacter proteolyticus (strain ATCC 35245 / DSM 5265 / BT)
18 reactions and 31 genes.
The model assigns no subsystems; reactions are grouped by the KEGG pathway of their KEGG reaction, so a group may be only a fragment of its pathway. Arrows are two-way because the pipeline did not curate directions.

- CoA + acetoacetyl-CoA(4-) ⇌ 2 acetyl-CoA(4-) in the intracellular. Acetyl-CoA:acetyl-CoA C-acetyltransferase (EC 2.3.1.16, 2.3.1.9), encoded by COPRO5265_1386.
- H(+) + CO(2) + reduced ferredoxin + acetyl-CoA(4-) ⇌ CoA + oxidized ferredoxin + pyruvate in the intracellular. pyruvate:ferredoxin 2-oxidoreductase (CoA-acetylating) (EC 1.2.7.-, 1.2.7.1), encoded by COPRO5265_1196 or COPRO5265_1197 or COPRO5265_1198 or COPRO5265_1199 or COPRO5265_0848 or COPRO5265_0849 or COPRO5265_0853 or COPRO5265_1188 or COPRO5265_1368 or COPRO5265_1370 or COPRO5265_1371 or COPRO5265_1565 or MetaCyc_GH7M_1186_MONOMER or MetaCyc_GH7M_1187_MONOMER or MetaCyc_GH7M_1188_MONOMER or MetaCyc_GH7M_1189_MONOMER.
- CoA + pyruvate ⇌ acetyl-CoA(4-) + formate in the intracellular. Acetyl-CoA:formate C-acetyltransferase (EC 1.97.1.4, 2.3.1.54), encoded by COPRO5265_1565 or COPRO5265_0848 or COPRO5265_0849 or COPRO5265_0853 or COPRO5265_1188 or COPRO5265_1196 or COPRO5265_1197 or COPRO5265_1198 or COPRO5265_1199 or COPRO5265_1368 or COPRO5265_1370 or COPRO5265_1371 or MetaCyc_GH7M_1509_MONOMER.
- acetyl-CoA(4-) + butyrate ⇌ butanoyl-CoA + acetate in the intracellular. Butanoyl-CoA:acetate CoA-transferase (EC 2.8.3.8), encoded by MetaCyc_GH7M_1373_MONOMER.
- acetyl-CoA(4-) + 4-hydroxybutyrate ⇌ 4-hydroxybutyryl-CoA(4-) + acetate in the intracellular. acetyl-CoA: 4-hydroxybutanoate CoA transferase (EC 2.8.3.-), encoded by MetaCyc_GH7M_1373_MONOMER.
- H2O + vinylacetyl-CoA(4-) ⇌ 4-hydroxybutyryl-CoA(4-) in the intracellular. 4-hydroxybutanoyl-CoA hydro-lyase (EC 4.2.1.120), no gene assigned.
- CoA + butanoyl phosphate(2-) ⇌ butanoyl-CoA + phosphate in the intracellular. butanoyl-CoA:phosphate butanoyltransferase (EC 2.3.1.19), encoded by COPRO5265_1311 or MetaCyc_GH7M_774_MONOMER or MetaCyc_GH7M_1299_MONOMER.
- H(+) + butanoyl-CoA + NADPH ⇌ butanal + CoA + NADP(+) in the intracellular. butanal:NADP+ oxidoreductase (CoA-acylating) (EC 1.2.1.10, 1.2.1.57), no gene assigned.
- H(+) + NADH(2-) + butanal ⇌ butan-1-ol + NAD(+) in the intracellular. R03544 (EC 1.1.1.-), encoded by COPRO5265_1098 or MetaCyc_GH7M_1089_MONOMER.
- H(+) + butanal + NADPH ⇌ butan-1-ol + NADP(+) in the intracellular. R03545 (EC 1.1.1.-), encoded by COPRO5265_1098 or MetaCyc_GH7M_53_MONOMER.
- 2 H(+) + succinate(2-) + NADPH ⇌ 4-oxobutanoate + H2O + NADP(+) in the intracellular. Succinate-semialdehyde:NADP+ oxidoreductase (EC 1.2.1.16, 1.2.1.79), encoded by MetaCyc_GH7M_1361_MONOMER.
- 4-oxobutanoate + L-glutamate ⇌ 4-aminobutanoate + 2-oxoglutarate in the intracellular. 4-aminobutanoate:2-oxoglutarate aminotransferase (EC 2.6.1.19), encoded by COPRO5265_1072 or MetaCyc_GH7M_1063_MONOMER.
- 4-oxobutanoate + L-alanine zwitterion ⇌ 4-aminobutanoate + pyruvate in the intracellular. 4-aminobutyrate transaminase (pyruvate dependent) (EC 2.6.1.-, 2.6.1.96), encoded by COPRO5265_1072.
- H(+) + NADH(2-) + 4-oxobutanoate ⇌ 4-hydroxybutyrate + NAD(+) in the intracellular. 4-Hydroxybutanoate:NAD+ oxidoreductase (EC 1.1.1.61), no gene assigned.
- 2 H(+) + NADH(2-) + succinate(2-) ⇌ 4-oxobutanoate + H2O + NAD(+) in the intracellular. Succinate-semialdehyde:NAD+ oxidoreductase (EC 1.2.1.16, 1.2.1.24), encoded by MetaCyc_GH7M_1361_MONOMER.
- ATP + butyrate ⇌ butanoyl phosphate(2-) + ADP in the intracellular. ATP:butanoate 1-phosphotransferase (EC 2.7.2.7), encoded by COPRO5265_0782 or MetaCyc_GH7M_773_MONOMER or MetaCyc_GH7M_775_MONOMER.
- crotonoyl-CoA(4-) ⇌ vinylacetyl-CoA(4-) in the intracellular. Vinylacetyl-CoA delta3-delta2-isomerase (EC 5.3.3.3), no gene assigned.
- H2O + crotonoyl-CoA(4-) ⇌ (S)-3-hydroxybutanoyl-CoA(4-) in the intracellular. (S)-3-Hydroxybutanoyl-CoA hydro-lyase (EC 4.2.1.-, 4.2.1.116, 4.2.1.17, 4.2.1.55), no gene assigned.

Genes: COPRO5265_1196, COPRO5265_1197, COPRO5265_1198, COPRO5265_1199, COPRO5265_0848, COPRO5265_0849, COPRO5265_0853, COPRO5265_1188, COPRO5265_1368, COPRO5265_1370, COPRO5265_1371, COPRO5265_1565, MetaCyc_GH7M_1186_MONOMER, MetaCyc_GH7M_1187_MONOMER, MetaCyc_GH7M_1188_MONOMER, MetaCyc_GH7M_1189_MONOMER, COPRO5265_1386, COPRO5265_1072, MetaCyc_GH7M_1063_MONOMER, MetaCyc_GH7M_1509_MONOMER, COPRO5265_1311, MetaCyc_GH7M_774_MONOMER, MetaCyc_GH7M_1299_MONOMER, COPRO5265_1098, MetaCyc_GH7M_1089_MONOMER, MetaCyc_GH7M_53_MONOMER, COPRO5265_0782, MetaCyc_GH7M_773_MONOMER, MetaCyc_GH7M_775_MONOMER, MetaCyc_GH7M_1361_MONOMER, MetaCyc_GH7M_1373_MONOMER